Path2Models BMID000000141503: Biosynthesis of vancomycin group antibiotics
Organism: Methanococcoides burtonii (strain DSM 6242)
1 reaction and 2 genes.
The model assigns no subsystems; reactions are grouped by the KEGG pathway of their KEGG reaction, so a group may be only a fragment of its pathway. Arrows are two-way because the pipeline did not curate directions.

1. dTDPglucose 4,6-hydro-lyase (MNXR5009_i), EC 4.2.1.46
   H2O + dTDP-4-dehydro-6-deoxy-alpha-D-glucose ⇌ dTDP-alpha-D-glucose  (intracellular)
   Genes: rfbB or MetaCyc_GHBZ_2270_MONOMER

Genes: rfbB, MetaCyc_GHBZ_2270_MONOMER